Pathway: Fatty acid metabolism - Sphingomonas naphthae
KEGG pathway snap01212
Organism: Sphingomonas naphthae (Prokaryotes > Bacteria > Alphaproteobacteria > Sphingomonas)
Genes are placed on KEGG's reference pathway by orthology. The organism may not use every step.
Class: Pathway map

## Fatty acid biosynthesis, elongation (module M00083, complete in this genome)
1) Acetyl-[acyl-carrier protein] + Malonyl-[acyl-carrier protein] => Acetoacetyl-[acp]. Acetyl-[acyl-carrier protein] + Malonyl-[acyl-carrier protein] <=> Acetoacetyl-[acp] + CO2 + Acyl-carrier protein (R04355, EC 2.3.1.179). Catalysed by 3-oxoacyl-[acyl-carrier-protein] synthase II: fabF (PQ455_05155).
2) Acetoacetyl-[acp] => (3R)-3-Hydroxybutanoyl-[acyl-carrier protein]. (3R)-3-Hydroxybutanoyl-[acyl-carrier protein] + NADP+ <=> Acetoacetyl-[acp] + NADPH + H+ (R04533, EC 1.1.1.100). Catalysed by 3-oxoacyl-[acyl-carrier protein] reductase: PQ455_00705, PQ455_04420, PQ455_04440, PQ455_04625, fabG (PQ455_05145), PQ455_08185, PQ455_11020, PQ455_11075, PQ455_15340.
3) (3R)-3-Hydroxybutanoyl-[acyl-carrier protein] => But-2-enoyl-[acyl-carrier protein]. (3R)-3-Hydroxybutanoyl-[acyl-carrier protein] <=> But-2-enoyl-[acyl-carrier protein] + H2O (R04428, EC 4.2.1.59). Catalysed by 3-hydroxyacyl-[acyl-carrier-protein] dehydratase: fabZ (PQ455_07600).
4) But-2-enoyl-[acyl-carrier protein] => Butyryl-[acp]. Butyryl-[acp] + NAD+ <=> But-2-enoyl-[acyl-carrier protein] + NADH + H+ (R04429, EC 1.3.1.9). Catalysed by enoyl-[acyl-carrier protein] reductase I: fabI (PQ455_18270); enoyl-[acyl-carrier protein] reductase II: PQ455_07710. Alternatively: Butyryl-[acp] + NADP+ <=> But-2-enoyl-[acyl-carrier protein] + NADPH + H+ (R04430, EC 1.3.1.10). Catalysed by enoyl-[acyl-carrier protein] reductase I: fabI.
5) Butyryl-[acp] + Malonyl-[acyl-carrier protein] => 3-Oxohexanoyl-[acp]. Butyryl-[acp] + Malonyl-[acyl-carrier protein] <=> 3-Oxohexanoyl-[acp] + CO2 + Acyl-carrier protein (R04952, EC 2.3.1.179). Catalysed by 3-oxoacyl-[acyl-carrier-protein] synthase II: fabF.
6) 3-Oxohexanoyl-[acp] => (3R)-3-Hydroxyhexanoyl-[acyl-carrier protein]. (3R)-3-Hydroxyhexanoyl-[acyl-carrier protein] + NADP+ <=> 3-Oxohexanoyl-[acp] + NADPH + H+ (R04953, EC 1.1.1.100). Catalysed by 3-oxoacyl-[acyl-carrier protein] reductase: PQ455_00705, PQ455_04420, PQ455_04440, PQ455_04625, fabG, PQ455_08185, PQ455_11020, PQ455_11075, PQ455_15340.
7) (3R)-3-Hydroxyhexanoyl-[acyl-carrier protein] => trans-Hex-2-enoyl-[acp]. (3R)-3-Hydroxyhexanoyl-[acyl-carrier protein] <=> trans-Hex-2-enoyl-[acp] + H2O (R04954, EC 4.2.1.59). Catalysed by 3-hydroxyacyl-[acyl-carrier-protein] dehydratase: fabZ.
8) trans-Hex-2-enoyl-[acp] => Hexanoyl-[acp]. Hexanoyl-[acp] + NAD+ <=> trans-Hex-2-enoyl-[acp] + NADH + H+ (R04955, EC 1.3.1.9). Catalysed by enoyl-[acyl-carrier protein] reductase I: fabI; enoyl-[acyl-carrier protein] reductase II: PQ455_07710. Alternatively: Hexanoyl-[acp] + NADP+ <=> trans-Hex-2-enoyl-[acp] + NADPH + H+ (R04956, EC 1.3.1.10). Catalysed by enoyl-[acyl-carrier protein] reductase I: fabI.
9) Hexanoyl-[acp] + Malonyl-[acyl-carrier protein] => 3-Oxooctanoyl-[acp]. Hexanoyl-[acp] + Malonyl-[acyl-carrier protein] <=> 3-Oxooctanoyl-[acp] + CO2 + Acyl-carrier protein (R04957, EC 2.3.1.179). Catalysed by 3-oxoacyl-[acyl-carrier-protein] synthase II: fabF.
10) 3-Oxooctanoyl-[acp] => (3R)-3-Hydroxyoctanoyl-[acyl-carrier protein]. (3R)-3-Hydroxyoctanoyl-[acyl-carrier protein] + NADP+ <=> 3-Oxooctanoyl-[acp] + NADPH + H+ (R04536, EC 1.1.1.100). Catalysed by 3-oxoacyl-[acyl-carrier protein] reductase: PQ455_00705, PQ455_04420, PQ455_04440, PQ455_04625, fabG, PQ455_08185, PQ455_11020, PQ455_11075, PQ455_15340.
11) (3R)-3-Hydroxyoctanoyl-[acyl-carrier protein] => trans-Oct-2-enoyl-[acp]. (3R)-3-Hydroxyoctanoyl-[acyl-carrier protein] <=> trans-Oct-2-enoyl-[acp] + H2O (R04537, EC 4.2.1.59). Catalysed by 3-hydroxyacyl-[acyl-carrier-protein] dehydratase: fabZ.
12) trans-Oct-2-enoyl-[acp] => Octanoyl-[acp]. Octanoyl-[acp] + NAD+ <=> trans-Oct-2-enoyl-[acp] + NADH + H+ (R04958, EC 1.3.1.9). Catalysed by enoyl-[acyl-carrier protein] reductase I: fabI; enoyl-[acyl-carrier protein] reductase II: PQ455_07710. Alternatively: Octanoyl-[acp] + NADP+ <=> trans-Oct-2-enoyl-[acp] + NADPH + H+ (R04959, EC 1.3.1.10). Catalysed by enoyl-[acyl-carrier protein] reductase I: fabI.
13) Octanoyl-[acp] + Malonyl-[acyl-carrier protein] => 3-Oxodecanoyl-[acp]. Octanoyl-[acp] + Malonyl-[acyl-carrier protein] <=> 3-Oxodecanoyl-[acp] + CO2 + Acyl-carrier protein (R04960, EC 2.3.1.179). Catalysed by 3-oxoacyl-[acyl-carrier-protein] synthase II: fabF.
14) 3-Oxodecanoyl-[acp] => (3R)-3-Hydroxydecanoyl-[acyl-carrier protein]. (3R)-3-Hydroxydecanoyl-[acyl-carrier protein] + NADP+ <=> 3-Oxodecanoyl-[acp] + NADPH (R04534, EC 1.1.1.100). Catalysed by 3-oxoacyl-[acyl-carrier protein] reductase: PQ455_00705, PQ455_04420, PQ455_04440, PQ455_04625, fabG, PQ455_08185, PQ455_11020, PQ455_11075, PQ455_15340.
15) (3R)-3-Hydroxydecanoyl-[acyl-carrier protein] => trans-Dec-2-enoyl-[acp]. (3R)-3-Hydroxydecanoyl-[acyl-carrier protein] <=> trans-Dec-2-enoyl-[acp] + H2O (R04535, EC 4.2.1.59). Catalysed by 3-hydroxyacyl-[acyl-carrier-protein] dehydratase: fabZ.
16) trans-Dec-2-enoyl-[acp] => Decanoyl-[acp]. Decanoyl-[acp] + NAD+ <=> trans-Dec-2-enoyl-[acp] + NADH + H+ (R04961, EC 1.3.1.9). Catalysed by enoyl-[acyl-carrier protein] reductase I: fabI; enoyl-[acyl-carrier protein] reductase II: PQ455_07710. Alternatively: Decanoyl-[acp] + NADP+ <=> trans-Dec-2-enoyl-[acp] + NADPH + H+ (R04962, EC 1.3.1.10). Catalysed by enoyl-[acyl-carrier protein] reductase I: fabI.
17) Decanoyl-[acp] + Malonyl-[acyl-carrier protein] => 3-Oxododecanoyl-[acp]. Decanoyl-[acp] + Malonyl-[acyl-carrier protein] <=> 3-Oxododecanoyl-[acp] + CO2 + Acyl-carrier protein (R04963, EC 2.3.1.179). Catalysed by 3-oxoacyl-[acyl-carrier-protein] synthase II: fabF.
18) 3-Oxododecanoyl-[acp] => (3R)-3-Hydroxydodecanoyl-[acyl-carrier protein]. (3R)-3-Hydroxydodecanoyl-[acyl-carrier protein] + NADP+ <=> 3-Oxododecanoyl-[acp] + NADPH + H+ (R04964, EC 1.1.1.100). Catalysed by 3-oxoacyl-[acyl-carrier protein] reductase: PQ455_00705, PQ455_04420, PQ455_04440, PQ455_04625, fabG, PQ455_08185, PQ455_11020, PQ455_11075, PQ455_15340.
19) (3R)-3-Hydroxydodecanoyl-[acyl-carrier protein] => trans-Dodec-2-enoyl-[acp]. (3R)-3-Hydroxydodecanoyl-[acyl-carrier protein] <=> trans-Dodec-2-enoyl-[acp] + H2O (R04965, EC 4.2.1.59). Catalysed by 3-hydroxyacyl-[acyl-carrier-protein] dehydratase: fabZ.
20) trans-Dodec-2-enoyl-[acp] => Dodecanoyl-[acyl-carrier protein]. Dodecanoyl-[acyl-carrier protein] + NAD+ <=> trans-Dodec-2-enoyl-[acp] + NADH + H+ (R04724, EC 1.3.1.9). Catalysed by enoyl-[acyl-carrier protein] reductase I: fabI; enoyl-[acyl-carrier protein] reductase II: PQ455_07710. Alternatively: Dodecanoyl-[acyl-carrier protein] + NADP+ <=> trans-Dodec-2-enoyl-[acp] + NADPH + H+ (R04725, EC 1.3.1.10). Catalysed by enoyl-[acyl-carrier protein] reductase I: fabI.
21) Dodecanoyl-[acyl-carrier protein] + Malonyl-[acyl-carrier protein] => 3-Oxotetradecanoyl-[acp]. Dodecanoyl-[acyl-carrier protein] + Malonyl-[acyl-carrier protein] <=> 3-Oxotetradecanoyl-[acp] + CO2 + Acyl-carrier protein (R04726, EC 2.3.1.179). Catalysed by 3-oxoacyl-[acyl-carrier-protein] synthase II: fabF.
22) 3-Oxotetradecanoyl-[acp] => (3R)-3-Hydroxytetradecanoyl-[acyl-carrier protein]. (3R)-3-Hydroxytetradecanoyl-[acyl-carrier protein] + NADP+ <=> 3-Oxotetradecanoyl-[acp] + NADPH + H+ (R04566, EC 1.1.1.100). Catalysed by 3-oxoacyl-[acyl-carrier protein] reductase: PQ455_00705, PQ455_04420, PQ455_04440, PQ455_04625, fabG, PQ455_08185, PQ455_11020, PQ455_11075, PQ455_15340.
23) (3R)-3-Hydroxytetradecanoyl-[acyl-carrier protein] => trans-Tetradec-2-enoyl-[acp]. (3R)-3-Hydroxytetradecanoyl-[acyl-carrier protein] <=> trans-Tetradec-2-enoyl-[acp] + H2O (R04568, EC 4.2.1.59). Catalysed by 3-hydroxyacyl-[acyl-carrier-protein] dehydratase: fabZ.
24) trans-Tetradec-2-enoyl-[acp] => Tetradecanoyl-[acp]. Tetradecanoyl-[acp] + NAD+ <=> trans-Tetradec-2-enoyl-[acp] + NADH + H+ (R04966, EC 1.3.1.9). Catalysed by enoyl-[acyl-carrier protein] reductase I: fabI; enoyl-[acyl-carrier protein] reductase II: PQ455_07710. Alternatively: Tetradecanoyl-[acp] + NADP+ <=> trans-Tetradec-2-enoyl-[acp] + NADPH + H+ (R04967, EC 1.3.1.10). Catalysed by enoyl-[acyl-carrier protein] reductase I: fabI.
25) Tetradecanoyl-[acp] + Malonyl-[acyl-carrier protein] => 3-Oxohexadecanoyl-[acp]. Tetradecanoyl-[acp] + Malonyl-[acyl-carrier protein] <=> 3-Oxohexadecanoyl-[acp] + CO2 + Acyl-carrier protein (R04968, EC 2.3.1.179). Catalysed by 3-oxoacyl-[acyl-carrier-protein] synthase II: fabF.
26) 3-Oxohexadecanoyl-[acp] => (3R)-3-Hydroxypalmitoyl-[acyl-carrier protein]. (3R)-3-Hydroxypalmitoyl-[acyl-carrier protein] + NADP+ <=> 3-Oxohexadecanoyl-[acp] + NADPH + H+ (R04543, EC 1.1.1.100). Catalysed by 3-oxoacyl-[acyl-carrier protein] reductase: PQ455_00705, PQ455_04420, PQ455_04440, PQ455_04625, fabG, PQ455_08185, PQ455_11020, PQ455_11075, PQ455_15340.
27) (3R)-3-Hydroxypalmitoyl-[acyl-carrier protein] => trans-Hexadec-2-enoyl-[acp]. (3R)-3-Hydroxypalmitoyl-[acyl-carrier protein] <=> trans-Hexadec-2-enoyl-[acp] + H2O (R04544, EC 4.2.1.59). Catalysed by 3-hydroxyacyl-[acyl-carrier-protein] dehydratase: fabZ.
28) trans-Hexadec-2-enoyl-[acp] => Hexadecanoyl-[acp]. Hexadecanoyl-[acp] + NAD+ <=> trans-Hexadec-2-enoyl-[acp] + NADH + H+ (R04969, EC 1.3.1.9). Catalysed by enoyl-[acyl-carrier protein] reductase I: fabI; enoyl-[acyl-carrier protein] reductase II: PQ455_07710. Alternatively: Hexadecanoyl-[acp] + NADP+ <=> trans-Hexadec-2-enoyl-[acp] + NADPH + H+ (R04970, EC 1.3.1.10). Catalysed by enoyl-[acyl-carrier protein] reductase I: fabI.

## beta-Oxidation (module M00087, complete in this genome)
1) Palmitoyl-CoA => trans-Hexadec-2-enoyl-CoA. Palmitoyl-CoA + FAD <=> trans-Hexadec-2-enoyl-CoA + FADH2 (R01279, EC 1.3.8.7). Catalysed by acyl-CoA dehydrogenase: PQ455_11090, PQ455_11135, PQ455_17945.
2) trans-Hexadec-2-enoyl-CoA <=> (S)-3-Hydroxyhexadecanoyl-CoA. (S)-3-Hydroxyhexadecanoyl-CoA <=> trans-Hexadec-2-enoyl-CoA + H2O (R04738, EC 4.2.1.17). Catalysed by enoyl-CoA hydratase: PQ455_09220.
3) (S)-3-Hydroxyhexadecanoyl-CoA <=> 3-Oxopalmitoyl-CoA. (S)-3-Hydroxyhexadecanoyl-CoA + NAD+ <=> 3-Oxopalmitoyl-CoA + NADH + H+ (R04737, EC 1.1.1.35). Catalysed by 3-hydroxyacyl-CoA dehydrogenase: PQ455_08900.
4) 3-Oxopalmitoyl-CoA <=> Tetradecanoyl-CoA + Acetyl-CoA. Tetradecanoyl-CoA + Acetyl-CoA <=> CoA + 3-Oxopalmitoyl-CoA (R03991, EC 2.3.1.16). Catalysed by acetyl-CoA acyltransferase: PQ455_18665, PQ455_08895.
5) Tetradecanoyl-CoA => trans-Tetradec-2-enoyl-CoA. Tetradecanoyl-CoA + FAD <=> trans-Tetradec-2-enoyl-CoA + FADH2 (R03990, EC 1.3.8.7). Catalysed by acyl-CoA dehydrogenase: PQ455_11090, PQ455_11135, PQ455_17945.
6) trans-Tetradec-2-enoyl-CoA <=> (S)-3-Hydroxytetradecanoyl-CoA. (S)-3-Hydroxytetradecanoyl-CoA <=> trans-Tetradec-2-enoyl-CoA + H2O (R04740, EC 4.2.1.17). Catalysed by enoyl-CoA hydratase: PQ455_09220.
7) (S)-3-Hydroxytetradecanoyl-CoA <=> 3-Oxotetradecanoyl-CoA. (S)-3-Hydroxytetradecanoyl-CoA + NAD+ <=> 3-Oxotetradecanoyl-CoA + NADH (R04739, EC 1.1.1.35). Catalysed by 3-hydroxyacyl-CoA dehydrogenase: PQ455_08900.
8) 3-Oxotetradecanoyl-CoA <=> Lauroyl-CoA + Acetyl-CoA. Lauroyl-CoA + Acetyl-CoA <=> CoA + 3-Oxotetradecanoyl-CoA (R03858, EC 2.3.1.16). Catalysed by acetyl-CoA acyltransferase: PQ455_18665, PQ455_08895.
9) Lauroyl-CoA => 2-trans-Dodecenoyl-CoA. Lauroyl-CoA + FAD <=> 2-trans-Dodecenoyl-CoA + FADH2 (R03857, EC 1.3.8.7). Catalysed by acyl-CoA dehydrogenase: PQ455_11090, PQ455_11135, PQ455_17945.
10) 2-trans-Dodecenoyl-CoA <=> (S)-3-Hydroxydodecanoyl-CoA. (S)-3-Hydroxydodecanoyl-CoA <=> 2-trans-Dodecenoyl-CoA + H2O (R04170, EC 4.2.1.17). Catalysed by enoyl-CoA hydratase: PQ455_09220.
11) (S)-3-Hydroxydodecanoyl-CoA <=> 3-Oxododecanoyl-CoA. (S)-3-Hydroxydodecanoyl-CoA + NAD+ <=> 3-Oxododecanoyl-CoA + NADH + H+ (R04741, EC 1.1.1.35). Catalysed by 3-hydroxyacyl-CoA dehydrogenase: PQ455_08900.
12) 3-Oxododecanoyl-CoA <=> Decanoyl-CoA + Acetyl-CoA. Decanoyl-CoA + Acetyl-CoA <=> CoA + 3-Oxododecanoyl-CoA (R04742, EC 2.3.1.16). Catalysed by acetyl-CoA acyltransferase: PQ455_18665, PQ455_08895.
13) Decanoyl-CoA => trans-Dec-2-enoyl-CoA. Decanoyl-CoA + FAD <=> trans-Dec-2-enoyl-CoA + FADH2 (R04754, EC 1.3.8.7). Catalysed by acyl-CoA dehydrogenase: PQ455_11090, PQ455_11135, PQ455_17945.
14) trans-Dec-2-enoyl-CoA <=> (S)-Hydroxydecanoyl-CoA. (S)-Hydroxydecanoyl-CoA <=> trans-Dec-2-enoyl-CoA + H2O (R04744, EC 4.2.1.17). Catalysed by enoyl-CoA hydratase: PQ455_09220.
15) (S)-Hydroxydecanoyl-CoA <=> 3-Oxodecanoyl-CoA. (S)-Hydroxydecanoyl-CoA + NAD+ <=> 3-Oxodecanoyl-CoA + NADH + H+ (R04743, EC 1.1.1.35). Catalysed by 3-hydroxyacyl-CoA dehydrogenase: PQ455_08900.
16) 3-Oxodecanoyl-CoA <=> Octanoyl-CoA + Acetyl-CoA. Octanoyl-CoA + Acetyl-CoA <=> CoA + 3-Oxodecanoyl-CoA (R03778, EC 2.3.1.16). Catalysed by acetyl-CoA acyltransferase: PQ455_18665, PQ455_08895.
17) Octanoyl-CoA => trans-Oct-2-enoyl-CoA. Octanoyl-CoA + FAD <=> trans-Oct-2-enoyl-CoA + FADH2 (R03777, EC 1.3.8.7). Catalysed by acyl-CoA dehydrogenase: PQ455_11090, PQ455_11135, PQ455_17945.
18) trans-Oct-2-enoyl-CoA <=> (S)-3-Hydroxyoctanoyl-CoA. (S)-3-Hydroxyoctanoyl-CoA <=> trans-Oct-2-enoyl-CoA + H2O (R04746, EC 4.2.1.17). Catalysed by enoyl-CoA hydratase: PQ455_09220.
19) (S)-3-Hydroxyoctanoyl-CoA <=> 3-Oxooctanoyl-CoA. (S)-3-Hydroxyoctanoyl-CoA + NAD+ <=> 3-Oxooctanoyl-CoA + NADH + H+ (R04745, EC 1.1.1.35). Catalysed by 3-hydroxyacyl-CoA dehydrogenase: PQ455_08900.
20) 3-Oxooctanoyl-CoA <=> Hexanoyl-CoA + Acetyl-CoA. Hexanoyl-CoA + Acetyl-CoA <=> CoA + 3-Oxooctanoyl-CoA (R04747, EC 2.3.1.16). Catalysed by acetyl-CoA acyltransferase: PQ455_18665, PQ455_08895.
21) Hexanoyl-CoA => trans-Hex-2-enoyl-CoA. Hexanoyl-CoA + FAD <=> trans-Hex-2-enoyl-CoA + FADH2 (R04751, EC 1.3.8.7). Catalysed by acyl-CoA dehydrogenase: PQ455_11090, PQ455_11135, PQ455_17945.
22) trans-Hex-2-enoyl-CoA <=> (S)-Hydroxyhexanoyl-CoA. (S)-Hydroxyhexanoyl-CoA <=> trans-Hex-2-enoyl-CoA + H2O (R04749, EC 4.2.1.17). Catalysed by enoyl-CoA hydratase: PQ455_09220.
23) (S)-Hydroxyhexanoyl-CoA <=> 3-Oxohexanoyl-CoA. (S)-Hydroxyhexanoyl-CoA + NAD+ <=> 3-Oxohexanoyl-CoA + NADH + H+ (R04748, EC 1.1.1.35). Catalysed by 3-hydroxyacyl-CoA dehydrogenase: PQ455_08900.
24) 3-Oxohexanoyl-CoA <=> Butanoyl-CoA + Acetyl-CoA. Acetyl-CoA + Butanoyl-CoA <=> CoA + 3-Oxohexanoyl-CoA (R01177, EC 2.3.1.16, 2.3.1.9). Catalysed by acetyl-CoA C-acetyltransferase: PQ455_10815, PQ455_10960, PQ455_18665, PQ455_18675; acetyl-CoA acyltransferase: PQ455_18665, PQ455_08895.
25) Butanoyl-CoA <=> Crotonoyl-CoA. Butanoyl-CoA + FAD <=> FADH2 + Crotonoyl-CoA (R01175, EC 1.3.8.7). Catalysed by acyl-CoA dehydrogenase: PQ455_11090, PQ455_11135, PQ455_17945.
26) Crotonoyl-CoA <=> (S)-3-Hydroxybutanoyl-CoA. (S)-3-Hydroxybutanoyl-CoA <=> Crotonoyl-CoA + H2O (R03026, EC 4.2.1.17). Catalysed by enoyl-CoA hydratase: PQ455_09220.
27) (S)-3-Hydroxybutanoyl-CoA <=> Acetoacetyl-CoA. (S)-3-Hydroxybutanoyl-CoA + NAD+ <=> Acetoacetyl-CoA + NADH + H+ (R01975, EC 1.1.1.35). Catalysed by 3-hydroxyacyl-CoA dehydrogenase: PQ455_08900.
28) Acetoacetyl-CoA <=> Acetyl-CoA. 2 Acetyl-CoA <=> CoA + Acetoacetyl-CoA (R00238, EC 2.3.1.16, 2.3.1.9). Catalysed by acetyl-CoA C-acetyltransferase: PQ455_10815, PQ455_10960, PQ455_18665, PQ455_18675; acetyl-CoA acyltransferase: PQ455_18665, PQ455_08895.

## Fatty acid biosynthesis, initiation (module M00082, complete in this genome)
1) Acetyl-CoA => Malonyl-CoA. ATP + Acetyl-CoA + HCO3- <=> ADP + Orthophosphate + Malonyl-CoA (R00742, EC 6.4.1.2). Catalysed by acetyl-CoA carboxylase, biotin carboxylase subunit: accC (PQ455_09885); acetyl-CoA carboxylase carboxyl transferase subunit alpha: PQ455_11495; acetyl-CoA carboxylase carboxyl transferase subunit beta: accD (PQ455_08755); acetyl-CoA carboxylase biotin carboxyl carrier protein: accB (PQ455_09880).
2) Malonyl-CoA => Malonyl-[acyl-carrier protein]. Malonyl-CoA + Acyl-carrier protein <=> CoA + Malonyl-[acyl-carrier protein] (R01626, EC 2.3.1.39). Catalysed by [acyl-carrier-protein] S-malonyltransferase: fabD (PQ455_05135).
3) From the substrate of step 1: Acetyl-CoA => Acetyl-[acyl-carrier protein]. Reaction R01624. No gene is listed for this step.
4) Acetyl-[acyl-carrier protein] + Malonyl-[acyl-carrier protein] => Acetoacetyl-[acp]. Reaction R04355 (fabF), as in step 1 of module M00083.
- Alternative to steps 3-4: Acetyl-CoA + Malonyl-[acyl-carrier protein] => Acetoacetyl-[acp]. Acetyl-CoA + Malonyl-[acyl-carrier protein] <=> Acetoacetyl-[acp] + CoA + CO2 (R10707, EC 2.3.1.180). Catalysed by 3-oxoacyl-[acyl-carrier-protein] synthase III: PQ455_04505, PQ455_16230.

## Further reactions
- Hexadecanoic acid => Palmitoyl-CoA. ATP + Hexadecanoic acid + CoA <=> AMP + Palmitoyl-CoA + Diphosphate (R01280, EC 6.2.1.3). Catalysed by long-chain-fatty-acid---CoA ligase: PQ455_00005, PQ455_08880.
- Hexadecanoyl-[acp] => 3-Oxostearoyl-[acp]. Hexadecanoyl-[acp] + Malonyl-[acyl-carrier protein] <=> 3-Oxostearoyl-[acp] + Acyl-carrier protein + CO2 (R07762, EC 2.3.1.179). Catalysed by 3-oxoacyl-[acyl-carrier-protein] synthase II: fabF.
- 3-Oxostearoyl-[acp] => (3R)-3-Hydroxyoctadecanoyl-[acyl-carrier protein]. 3-Oxostearoyl-[acp] + NADPH + H+ <=> (3R)-3-Hydroxyoctadecanoyl-[acyl-carrier protein] + NADP+ (R07763, EC 1.1.1.100). Catalysed by 3-oxoacyl-[acyl-carrier protein] reductase: PQ455_00705, PQ455_04420, PQ455_04440, PQ455_04625, fabG, PQ455_08185, PQ455_11020, PQ455_11075, PQ455_15340.
- (3R)-3-Hydroxyoctadecanoyl-[acyl-carrier protein] => (2E)-Octadecenoyl-[acp]. (3R)-3-Hydroxyoctadecanoyl-[acyl-carrier protein] <=> (2E)-Octadecenoyl-[acp] + H2O (R07764, EC 2.3.1.-, 4.2.1.-). Catalysed by 3-hydroxyacyl-[acyl-carrier-protein] dehydratase: fabZ.
- (2E)-Octadecenoyl-[acp] => Octadecanoyl-[acyl-carrier protein]. (2E)-Octadecenoyl-[acp] + NADH + H+ <=> Octadecanoyl-[acyl-carrier protein] + NAD+ (R07765, EC 1.3.1.9). Catalysed by enoyl-[acyl-carrier protein] reductase I: fabI; enoyl-[acyl-carrier protein] reductase II: PQ455_07710.

## Modules complete in this genome
- beta-Oxidation, acyl-CoA synthesis (M00086)
- Fatty acid biosynthesis, initiation (M00082)
- Fatty acid biosynthesis, elongation (M00083)
- beta-Oxidation (M00087)
